Pentose phosphate pathway in Streptococcus pneumoniae MNZ14
Subsystem of AGORA2 Streptococcus pneumoniae MNZ14, a genome-scale metabolic model of Streptococcus pneumoniae MNZ14, version 2.01. It holds 16 reactions and 15 genes.

1. glucose 6-phosphate dehydrogenase
   D-Glucose 6-phosphate + Nicotinamide adenine dinucleotide phosphate → 6-phospho-D-glucono-1,5-lactone + proton + Nicotinamide adenine dinucleotide phosphate - reduced  (cytosol)
   Genes: SP4UMMC_RS0100630

2. 6-Phosphogluconolactonase, EC 3.1.1.31
   6-phospho-D-glucono-1,5-lactone + Water → 6-Phospho-D-gluconate + proton  (cytosol)
   Genes: 1315308.3.867_32.peg
   Rhea 12559; KEGG R02035; MetaNetX MNXR102539

3. Phosphogluconate Dehydrogenase, EC 1.1.1.351, 1.1.1.44
   6-Phospho-D-gluconate + Nicotinamide adenine dinucleotide phosphate → Carbon dioxide + Nicotinamide adenine dinucleotide phosphate - reduced + D-ribulose 5-phosphate(2-)  (cytosol)
   Genes: 1315308.3.1429_18.peg
   Rhea 10119; KEGG R01528; MetaNetX MNXR100389

4. Ribulose 5-Phosphate 3-Epimerase, EC 5.1.3.1
   D-ribulose 5-phosphate(2-) ⇌ D-xylulose 5-phosphate(2-)  (cytosol)
   Genes: SP4UMMC_RS0100165
   KEGG R01529; MetaNetX MNXR104083

5. Transketolase, EC 2.2.1.1
   alpha-D-Ribose 5-phosphate + D-xylulose 5-phosphate(2-) ⇌ Glyceraldehyde 3-phosphate + Sedoheptulose 7-phosphate  (cytosol)
   Genes: 1315308.3.1976_42.peg or 1315308.3.765_44.peg or 1315308.3.766_43.peg
   MetaNetX MNXR104868

6. 2-Deoxy-D-ribose-5-phosphate acetaldehyde-lyase, EC 4.1.2.4
   2-deoxy-D-ribose 5-phosphate(2-) ⇌ Acetaldehyde + Glyceraldehyde 3-phosphate  (cytosol)
   Genes: SP4UMMC_RS0110485
   MetaNetX MNXR50871

7. Transketolase, EC 2.2.1.1
   D-Erythrose 4-phosphate + D-xylulose 5-phosphate(2-) ⇌ D-Fructose 6-phosphate + Glyceraldehyde 3-phosphate  (cytosol)
   Genes: 1315308.3.1976_42.peg or 1315308.3.765_44.peg or 1315308.3.766_43.peg
   KEGG R01830; MetaNetX MNXR104869

8. ATPSedoheptulose 7-phosphate 1-phosphotransferase, EC 2.7.1.11
   ATP + Sedoheptulose 7-phosphate → ADP + proton + Sedoheptulose 1,7-bisphosphate  (cytosol)
   Genes: SP4UMMC_RS0102015
   MetaNetX MNXR4174

9. Sedoheptulose 1,7-bisphosphate D-glyceraldehyde-3-phosphate-lyase, EC 4.1.2.13
   Sedoheptulose 1,7-bisphosphate ⇌ Dihydroxyacetone phosphate + D-Erythrose 4-phosphate  (cytosol)
   Genes: SP4UMMC_RS0109595
   MetaNetX MNXR2186

10. Ribose-5-Phosphate Isomerase, EC 5.3.1.6
   alpha-D-Ribose 5-phosphate ⇌ D-ribulose 5-phosphate(2-)  (cytosol)
   Genes: SP4UMMC_RS0110415
   MetaNetX MNXR104084

11. Phosphopentomutase, EC 5.4.2.-, 5.4.2.2, 5.4.2.7
   alpha-D-Ribose 1-phosphate ⇌ alpha-D-Ribose 5-phosphate  (cytosol)
   Genes: SP4UMMC_RS0110420
   MetaNetX MNXR103115

12. Phosphoribosylpyrophosphate Synthetase, EC 2.7.6.1
   ATP + alpha-D-Ribose 5-phosphate ⇌ AMP + proton + 5-Phospho-alpha-D-ribose 1-diphosphate  (cytosol)
   Genes: SP4UMMC_RS0110765 or SP4UMMC_RS0107690
   MetaNetX MNXR103215

13. L-ribulokinase (L-ribulose), EC 2.7.1.16
   ATP + L-Ribulose → ADP + proton + L-Ribulose 5-phosphate  (cytosol)
   MetaNetX MNXR5448

14. Xylitol Dehydrogenase (D-Xyulose-Forming), EC 1.1.1.9
   Nicotinamide adenine dinucleotide + xylitol ⇌ proton + Nicotinamide adenine dinucleotide - reduced + D-xylulose  (cytosol)
   Genes: SP4UMMC_RS0100760
   MetaNetX MNXR84426

15. Xylulokinase, EC 2.7.1.17
   ATP + D-xylulose → ADP + proton + D-xylulose 5-phosphate(2-)  (cytosol)
   KEGG R01639; MetaNetX MNXR105255

16. 2-Deoxy-D-Ribose 1-Phosphate 1, 5-Phosphomutase Ec:5.4.2.7
   2-Deoxy-D-ribose 1-phosphate ⇌ 2-deoxy-D-ribose 5-phosphate(2-)  (cytosol)
   Genes: SP4UMMC_RS0110420
   MetaNetX MNXR4396

Genes: SP4UMMC_RS0110485, SP4UMMC_RS0109595, SP4UMMC_RS0100630, 1315308.3.1429_18.peg, SP4UMMC_RS0102015, 1315308.3.867_32.peg, SP4UMMC_RS0110420, SP4UMMC_RS0110765, SP4UMMC_RS0107690, SP4UMMC_RS0100165, SP4UMMC_RS0110415, 1315308.3.1976_42.peg, 1315308.3.765_44.peg, 1315308.3.766_43.peg, SP4UMMC_RS0100760